A KEGG organism pathway
Organism: Punctularia strigosozonata (Eukaryotes > Fungi > Basidiomycetes > Agaricomycetes) (part 7 of 9)
Genes are placed on KEGG's reference pathway by orthology. The organism may not use every step.

Further reactions
* CMP <=> Cytidine. CMP + H2O <=> Cytidine + Orthophosphate (R00511, EC 3.1.3.5). Catalysed by 5'-nucleotidase: PUNSTDRAFT_114178, PUNSTDRAFT_118680; 5'/3'-nucleotidase: PUNSTDRAFT_127740, PUNSTDRAFT_59294, PUNSTDRAFT_73830.
* Cytidine <=> Uridine. Cytidine + H2O <=> Uridine + Ammonia (R01878, EC 3.5.4.5). Catalysed by cytidine deaminase: PUNSTDRAFT_122119.
* Uracil <=> Cytosine. Cytosine + H2O <=> Uracil + Ammonia (R00974, EC 3.5.4.1). Catalysed by cytosine/creatinine deaminase: PUNSTDRAFT_105449.
* Uracil <=> Pseudouridine 5'-phosphate. Uracil + D-Ribose 5-phosphate <=> Pseudouridine 5'-phosphate + H2O (R01055, EC 4.2.1.70). Catalysed by pseudouridylate synthase / pseudouridine kinase: PUNSTDRAFT_109979.
* CMP <=> Cytidine. ATP + Cytidine <=> ADP + CMP (R00513, EC 2.7.1.48). Catalysed by uridine kinase: PUNSTDRAFT_122606.
* CMP <=> Cytidine. UTP + Cytidine <=> UDP + CMP (R00516). Catalysed by uridine kinase: PUNSTDRAFT_122606.
* CMP <=> Cytidine. GTP + Cytidine <=> GDP + CMP (R00517, EC 2.7.1.48). Catalysed by uridine kinase: PUNSTDRAFT_122606.
* CMP <=> Cytidine. dATP + Cytidine <=> dADP + CMP (R01548). Catalysed by uridine kinase: PUNSTDRAFT_122606.
* CMP <=> Cytidine. dGTP + Cytidine <=> dGDP + CMP (R02091). Catalysed by uridine kinase: PUNSTDRAFT_122606.
* CMP <=> Cytidine. dCTP + Cytidine <=> dCDP + CMP (R02371). Catalysed by uridine kinase: PUNSTDRAFT_122606.
* CMP <=> Cytidine. dUTP + Cytidine <=> dUDP + CMP (R02372). Catalysed by uridine kinase: PUNSTDRAFT_122606.
* CTP <=> CDP. CTP + H2O <=> CDP + Orthophosphate (R00569, EC 3.6.1.5). Catalysed by Golgi apyrase: PUNSTDRAFT_71457.
* CDP <=> CMP. ATP + CMP <=> ADP + CDP (R00512, EC 2.7.4.14). Catalysed by UMP-CMP kinase: PUNSTDRAFT_114111.
* CDP <=> CMP. CDP + H2O <=> CMP + Orthophosphate (R00514, EC 3.6.1.5). Catalysed by Golgi apyrase: PUNSTDRAFT_71457.
* UTP <=> UDP. UTP + H2O <=> UDP + Orthophosphate (R00159, EC 3.6.1.5). Catalysed by Golgi apyrase: PUNSTDRAFT_71457.
* dUMP <=> dCMP. dCMP + H2O <=> dUMP + Ammonia (R01663, EC 3.5.4.12). Catalysed by dCMP deaminase: PUNSTDRAFT_59746.
* D-Proline <=> 1-Pyrroline-2-carboxylate. D-Proline + Oxygen <=> 1-Pyrroline-2-carboxylate + Hydrogen peroxide (R02894, EC 1.4.3.3). Catalysed by D-amino-acid oxidase: PUNSTDRAFT_129561, PUNSTDRAFT_137505, PUNSTDRAFT_44417.
* Cadaverine <=> 5-Aminopentanal. Cadaverine + H2O + Oxygen <=> 5-Aminopentanal + Ammonia + Hydrogen peroxide (R06740, EC 1.4.3.21). Catalysed by primary-amine oxidase: PUNSTDRAFT_54222, PUNSTDRAFT_96477.
* (S)-2,3,4,5-Tetrahydropyridine-2-carboxylate <=> L-Pipecolate. L-Pipecolate + Oxygen <=> (S)-2,3,4,5-Tetrahydropyridine-2-carboxylate + Hydrogen peroxide (R02204, EC 1.5.3.7). Catalysed by sarcosine oxidase / L-pipecolate oxidase: PUNSTDRAFT_105832, PUNSTDRAFT_113129, PUNSTDRAFT_95592.
* D-Serine <=> Pyruvate. D-Serine <=> Pyruvate + Ammonia (R00221, EC 4.3.1.18). Catalysed by D-serine ammonia-lyase: PUNSTDRAFT_48709.
* L-Serine <=> Dehydroalanine. L-Serine <=> Dehydroalanine + H2O (R00590, EC 4.3.1.17). Catalysed by L-serine/L-threonine ammonia-lyase: PUNSTDRAFT_70302.
* L-Serine <=> L-Cysteine. L-Serine + Hydrogen sulfide <=> L-Cysteine + H2O (R00891, EC 4.2.1.22). Catalysed by cystathionine beta-synthase: PUNSTDRAFT_101403.
* L-Serine <=> 5,10-Methylenetetrahydromethanopterin. L-Serine + 5,6,7,8-Tetrahydromethanopterin <=> 5,10-Methylenetetrahydromethanopterin + Glycine + H2O (R09099, EC 2.1.2.1). Catalysed by glycine hydroxymethyltransferase: PUNSTDRAFT_52360.
* UDP-N-acetyl-alpha-D-glucosamine <=> Chitin. UDP-N-acetyl-alpha-D-glucosamine + Chitin <=> UDP + Chitin (R02335, EC 2.4.1.16). Catalysed by chitin synthase: PUNSTDRAFT_101108, PUNSTDRAFT_112715, PUNSTDRAFT_130270, PUNSTDRAFT_56805, PUNSTDRAFT_59152, PUNSTDRAFT_59962, PUNSTDRAFT_98557, PUNSTDRAFT_98832.
* Chitin <=> N-Acetyl-D-glucosamine. Chitin + H2O <=> N-Acetyl-D-glucosamine + Chitin (R01206, EC 3.2.1.14). Catalysed by chitinase: PUNSTDRAFT_101142, PUNSTDRAFT_109510, PUNSTDRAFT_122390, PUNSTDRAFT_140302, PUNSTDRAFT_143241, PUNSTDRAFT_50688, PUNSTDRAFT_58564, PUNSTDRAFT_65586, PUNSTDRAFT_72072, PUNSTDRAFT_87093.
* Chitin <=> Chitosan. Chitin + n H2O <=> Chitosan + n Acetate (R02333, EC 3.5.1.41). Catalysed by chitin deacetylase: PUNSTDRAFT_84812.
* Chitin <=> Chitobiose. Chitin + H2O <=> Chitobiose + Chitin (R02334, EC 3.2.1.14). Catalysed by chitinase: PUNSTDRAFT_101142, PUNSTDRAFT_109510, PUNSTDRAFT_122390, PUNSTDRAFT_140302, PUNSTDRAFT_143241, PUNSTDRAFT_50688, PUNSTDRAFT_58564, PUNSTDRAFT_65586, PUNSTDRAFT_72072, PUNSTDRAFT_87093.
* Chitobiose <=> N-Acetyl-D-glucosamine. Chitobiose + H2O <=> 2 N-Acetyl-D-glucosamine (R00022, EC 3.2.1.52). Catalysed by beta-N-acetylhexosaminidase: PUNSTDRAFT_145750; hexosaminidase: PUNSTDRAFT_114040, PUNSTDRAFT_141071, PUNSTDRAFT_49749, PUNSTDRAFT_61762, PUNSTDRAFT_75856, PUNSTDRAFT_96971.
* Uroporphyrinogen I <=> Coproporphyrinogen I. Uroporphyrinogen I <=> Coproporphyrinogen I + 4 CO2 (R04972, EC 4.1.1.37). Catalysed by uroporphyrinogen decarboxylase: PUNSTDRAFT_112243, PUNSTDRAFT_132997.
* Heme <=> Cytochrome c. Cytochrome c <=> Apocytochrome c + Heme (R02480, EC 4.4.1.17). Catalysed by cytochrome c heme-lyase: PUNSTDRAFT_115422.
* Heme <=> Heme O. Heme + H2O + trans,trans-Farnesyl diphosphate <=> Heme O + Diphosphate (R07411, EC 2.5.1.141). Catalysed by heme o synthase: PUNSTDRAFT_47218.
* Heme O <=> Heme A. Heme O + H2O + 2 Acceptor <=> Heme A + 2 Reduced acceptor (R07412, EC 1.17.99.9). Catalysed by heme a synthase: PUNSTDRAFT_63864.
* Heme <=> Biliverdin. Heme + 6 Reduced ferredoxin + 3 Oxygen + 6 H+ <=> Biliverdin + Fe2+ + CO + 6 Oxidized ferredoxin + 3 H2O (R11579, EC 1.14.15.20). Catalysed by heme oxygenase (biliverdin-producing, ferredoxin): PUNSTDRAFT_97813.
* Hydroxyproline <=> L-1-Pyrroline-3-hydroxy-5-carboxylate. Hydroxyproline + NAD+ <=> L-1-Pyrroline-3-hydroxy-5-carboxylate + NADH + H+ (R03291, EC 1.5.1.2). Catalysed by pyrroline-5-carboxylate reductase: PUNSTDRAFT_71401.
* Hydroxyproline <=> L-1-Pyrroline-3-hydroxy-5-carboxylate. Hydroxyproline + NADP+ <=> L-1-Pyrroline-3-hydroxy-5-carboxylate + NADPH + H+ (R03293, EC 1.5.1.2). Catalysed by pyrroline-5-carboxylate reductase: PUNSTDRAFT_71401.
* alpha-D-Ribose 1-phosphate <=> D-Ribose 5-phosphate (R01057, EC 5.4.2.2). Catalysed by phosphoglucomutase: PUNSTDRAFT_93572.
* UMP <=> Uridine. UMP + H2O <=> Uridine + Orthophosphate (R00963, EC 3.1.3.5). Catalysed by 5'-nucleotidase: PUNSTDRAFT_114178, PUNSTDRAFT_118680; 5'/3'-nucleotidase: PUNSTDRAFT_127740, PUNSTDRAFT_59294, PUNSTDRAFT_73830.
* UMP <=> Uracil. UMP + Diphosphate <=> Uracil + 5-Phospho-alpha-D-ribose 1-diphosphate (R00966, EC 2.4.2.9). Catalysed by uracil phosphoribosyltransferase: PUNSTDRAFT_51210.
* UMP <=> Uridine. UTP + Uridine <=> UDP + UMP (R00967). Catalysed by uridine kinase: PUNSTDRAFT_122606.
* UMP <=> Uridine. GTP + Uridine <=> GDP + UMP (R00968, EC 2.7.1.48). Catalysed by uridine kinase: PUNSTDRAFT_122606.
* UMP <=> Uridine. ITP + Uridine <=> IDP + UMP (R00970). Catalysed by uridine kinase: PUNSTDRAFT_122606.
* UMP <=> Uridine. dGTP + Uridine <=> dGDP + UMP (R01880). Catalysed by uridine kinase: PUNSTDRAFT_122606.
* UMP <=> Uridine. dTTP + Uridine <=> dTDP + UMP (R02097). Catalysed by uridine kinase: PUNSTDRAFT_122606.
* UMP <=> Uridine. dCTP + Uridine <=> dCDP + UMP (R02327). Catalysed by uridine kinase: PUNSTDRAFT_122606.
* UMP <=> Uridine. dUTP + Uridine <=> dUDP + UMP (R02332). Catalysed by uridine kinase: PUNSTDRAFT_122606.
* Riboflavin <=> FMN. FMN + H2O <=> Riboflavin + Orthophosphate (R00548, EC 3.1.3.2). Catalysed by acid phosphatase: PUNSTDRAFT_108926, PUNSTDRAFT_143242, PUNSTDRAFT_62560; low molecular weight phosphotyrosine protein phosphatase: PUNSTDRAFT_110222; lysosomal acid phosphatase: PUNSTDRAFT_117173.
* Thiamin diphosphate <=> Thiamin triphosphate. Thiamin diphosphate + ADP <=> Thiamin triphosphate + AMP (R11319, EC 2.7.4.3). Catalysed by adenylate kinase: PUNSTDRAFT_135503.
* 1-Phosphatidyl-D-myo-inositol <=> Inositol 1-phosphate. 1-Phosphatidyl-D-myo-inositol + H2O <=> Inositol 1-phosphate + 1,2-Diacyl-sn-glycerol (R03332, EC 3.1.4.11, 4.6.1.13). Catalysed by 1-phosphatidylinositol phosphodiesterase: PUNSTDRAFT_114420; phosphatidylinositol phospholipase C, delta: PUNSTDRAFT_146427, PUNSTDRAFT_81102.
* Inositol 1-phosphate <=> myo-Inositol. Inositol 1-phosphate + H2O <=> myo-Inositol + Orthophosphate (R01185, EC 3.1.3.25). Catalysed by myo-inositol-1(or 4)-monophosphatase: PUNSTDRAFT_57515.
* myo-Inositol + CDP-diacylglycerol <=> 1-Phosphatidyl-D-myo-inositol. CDP-diacylglycerol + myo-Inositol <=> CMP + 1-Phosphatidyl-D-myo-inositol (R01802, EC 2.7.8.11). Catalysed by CDP-diacylglycerol--inositol 3-phosphatidyltransferase: PUNSTDRAFT_121587.
* 1-Phosphatidyl-D-myo-inositol <=> 1-Phosphatidyl-1D-myo-inositol 3-phosphate. ATP + 1-Phosphatidyl-D-myo-inositol <=> ADP + 1-Phosphatidyl-1D-myo-inositol 3-phosphate (R03362, EC 2.7.1.137). Catalysed by phosphatidylinositol 3-kinase: PUNSTDRAFT_146149.
* 1-Phosphatidyl-D-myo-inositol <=> 1-Phosphatidyl-1D-myo-inositol 3-phosphate. 1-Phosphatidyl-1D-myo-inositol 3-phosphate + H2O <=> 1-Phosphatidyl-D-myo-inositol + Orthophosphate (R03363, EC 3.1.3.67). Catalysed by phosphatidylinositol-3,4,5-trisphosphate 3-phosphatase and dual-specificity protein phosphatase PTEN: PUNSTDRAFT_133991.
* 1-Phosphatidyl-D-myo-inositol <=> 1-Phosphatidyl-1D-myo-inositol 4-phosphate. 1-Phosphatidyl-1D-myo-inositol 4-phosphate + H2O <=> 1-Phosphatidyl-D-myo-inositol + Orthophosphate (R11680, EC 3.1.3.-). Catalysed by phosphatidylinositol 4-phosphatase: PUNSTDRAFT_117371; phosphatidylinositol 4-phosphatase: PUNSTDRAFT_126985.
* 1-Phosphatidyl-1D-myo-inositol 4-phosphate <=> 1-Phosphatidyl-D-myo-inositol 4,5-bisphosphate. 1-Phosphatidyl-D-myo-inositol 4,5-bisphosphate + H2O <=> 1-Phosphatidyl-1D-myo-inositol 4-phosphate + Orthophosphate (R04404, EC 3.1.3.36). Catalysed by inositol polyphosphate 5-phosphatase INPP5B/F: PUNSTDRAFT_96559; synaptojanin: PUNSTDRAFT_100723.
* (GlcN)1 (Ino(acyl)-P)1 (Man)4 (EtN)1 (P)1 <=> (GlcN)1 (Ino(acyl)-P)1 (Man)4 (EtN)2 (P)2. Phosphatidylethanolamine + G00140 <=> 1,2-Diacyl-sn-glycerol + G00141 (R05923, EC 2.7.-.-). Catalysed by GPI ethanolamine phosphate transferase 2/3 subunit F: PUNSTDRAFT_118096; GPI ethanolamine phosphate transferase 3 subunit O: PUNSTDRAFT_136386.
* (GlcN)1 (Ino(acyl)-P)1 (Man)4 (EtN)2 (P)2 <=> (GlcN)1 (Ino(acyl)-P)1 (Man)4 (EtN)3 (P)3. Phosphatidylethanolamine + G00141 <=> 1,2-Diacyl-sn-glycerol + G00151 (R05924, EC 2.7.-.-). Catalysed by GPI ethanolamine phosphate transferase 2/3 subunit F: PUNSTDRAFT_118096.
* Menaquinone <=> Menaquinol. Menaquinone + H+ + NADH <=> Menaquinol + NAD+ (R02964, EC 1.6.5.2). Catalysed by NAD(P)H dehydrogenase (quinone): PUNSTDRAFT_120592, PUNSTDRAFT_154771.
* 4-Hydroxybenzoate <=> Benzoate. Benzoate + [Reduced NADPH---hemoprotein reductase] + Oxygen <=> 4-Hydroxybenzoate + [Oxidized NADPH---hemoprotein reductase] + H2O (R01295, EC 1.14.14.92). Catalysed by benzoate 4-monooxygenase: PUNSTDRAFT_101387, PUNSTDRAFT_68781.
* 2-Polyprenyl-6-methoxyphenol <=> 2-Polyprenyl-6-methoxy-1,4-benzoquinone. 2-Polyprenyl-6-methoxyphenol + Oxygen <=> 2-Polyprenyl-6-methoxy-1,4-benzoquinone + H2O (R08773, EC 1.14.13.-). Catalysed by 4-hydroxy-3-polyprenylbenzoate 5-hydroxylase / 2-methoxy-6-polyprenylphenol 4-hydroxylase: PUNSTDRAFT_101551.
* 2-Polyprenyl-6-methoxy-1,4-benzoquinone <=> 2-Polyprenyl-3-methyl-6-methoxy-1,4-benzoquinone. 2-Polyprenyl-6-methoxy-1,4-benzoquinone + S-Adenosyl-L-methionine <=> 2-Polyprenyl-3-methyl-6-methoxy-1,4-benzoquinone + S-Adenosyl-L-homocysteine (R08774). Catalysed by 2-methoxy-6-polyprenyl-1,4-benzoquinol methylase: PUNSTDRAFT_49607.
* 2-Polyprenyl-3-methyl-6-methoxy-1,4-benzoquinone <=> 2-Polyprenyl-3-methyl-5-hydroxy-6-methoxy-1,4-benzoquinone. 2-Polyprenyl-3-methyl-6-methoxy-1,4-benzoquinone + Reduced acceptor + Oxygen <=> 2-Polyprenyl-3-methyl-5-hydroxy-6-methoxy-1,4-benzoquinone + Acceptor + H2O (R08775, EC 1.14.13.-). Catalysed by 3-demethoxyubiquinol 3-hydroxylase: PUNSTDRAFT_70311.
* L-Homocysteine <=> L-Methionine. S-Methyl-L-methionine + L-Homocysteine <=> 2 L-Methionine (R11063, EC 2.1.1.10). Catalysed by homocysteine S-methyltransferase: PUNSTDRAFT_63166.
* Sucrose <=> D-Glucose + D-Fructose. Sucrose + H2O <=> D-Fructose + D-Glucose (R00801, EC 3.2.1.20, 3.2.1.26). Catalysed by alpha-glucosidase: PUNSTDRAFT_108330, PUNSTDRAFT_47289, PUNSTDRAFT_47500, PUNSTDRAFT_55346; beta-fructofuranosidase: PUNSTDRAFT_82296.
* alpha,alpha-Trehalose <=> D-Glucose. alpha,alpha-Trehalose + H2O <=> 2 D-Glucose (R00010, EC 3.2.1.28). Catalysed by alpha,alpha-trehalase: PUNSTDRAFT_86539, PUNSTDRAFT_96854.
* UDP-glucose <=> alpha,alpha'-Trehalose 6-phosphate. UDP-glucose + alpha-D-Glucose 6-phosphate <=> UDP + alpha,alpha'-Trehalose 6-phosphate (R02737, EC 2.4.1.15). Catalysed by trehalose 6-phosphate synthase: PUNSTDRAFT_77708; trehalose 6-phosphate synthase/phosphatase: PUNSTDRAFT_126427.
* alpha,alpha'-Trehalose 6-phosphate <=> alpha,alpha-Trehalose. alpha,alpha'-Trehalose 6-phosphate + H2O <=> alpha,alpha-Trehalose + Orthophosphate (R02778, EC 3.1.3.12). Catalysed by trehalose 6-phosphate synthase/phosphatase: PUNSTDRAFT_126427.
* Cellulose <=> Cellobiose. Cellulose + H2O <=> Cellulose + Cellobiose (R02886, EC 3.2.1.91). Catalysed by cellulose 1,4-beta-cellobiosidase: PUNSTDRAFT_135022, PUNSTDRAFT_154762, PUNSTDRAFT_53391, PUNSTDRAFT_55353, PUNSTDRAFT_55356; cellulose 1,4-beta-cellobiosidase: PUNSTDRAFT_89180.
* Cellobiose <=> D-Glucose. Cellobiose + H2O <=> 2 D-Glucose (R00306, EC 3.2.1.21). Catalysed by beta-glucosidase: PUNSTDRAFT_117279, PUNSTDRAFT_120347, PUNSTDRAFT_121061, PUNSTDRAFT_122866, PUNSTDRAFT_126780, PUNSTDRAFT_136224, PUNSTDRAFT_140591, PUNSTDRAFT_140602, PUNSTDRAFT_143918, PUNSTDRAFT_154781, PUNSTDRAFT_84618.
* Cellulose <=> Cellodextrin. Cellulose + H2O <=> Cellulose + Cellodextrin (R11307, EC 3.2.1.4). Catalysed by endoglucanase: PUNSTDRAFT_142568, PUNSTDRAFT_154759, PUNSTDRAFT_68261, PUNSTDRAFT_78795.
* Cellodextrin <=> Cellobiose. Cellodextrin + (n-2) H2O <=> (n-2) D-Glucose + Cellobiose (R02887, EC 3.2.1.21). Catalysed by beta-glucosidase: PUNSTDRAFT_117279, PUNSTDRAFT_120347, PUNSTDRAFT_121061, PUNSTDRAFT_122866, PUNSTDRAFT_126780, PUNSTDRAFT_136224, PUNSTDRAFT_140591, PUNSTDRAFT_140602, PUNSTDRAFT_143918, PUNSTDRAFT_154781, PUNSTDRAFT_84618.
* Cellodextrin <=> Cellobiose (R11308, EC 3.2.1.4, 3.2.1.91). Catalysed by endoglucanase: PUNSTDRAFT_142568, PUNSTDRAFT_154759, PUNSTDRAFT_68261, PUNSTDRAFT_78795; cellulose 1,4-beta-cellobiosidase: PUNSTDRAFT_135022, PUNSTDRAFT_154762, PUNSTDRAFT_53391, PUNSTDRAFT_55353, PUNSTDRAFT_55356; cellulose 1,4-beta-cellobiosidase: PUNSTDRAFT_89180.
* UDP-glucose <=> 1,3-beta-D-Glucan. UDP-glucose + 1,3-beta-D-Glucan <=> UDP + 1,3-beta-D-Glucan (R03118, EC 2.4.1.34). Catalysed by 1,3-beta-glucan synthase: PUNSTDRAFT_118018, PUNSTDRAFT_71276.
* 1,3-beta-D-Glucan <=> D-Glucose. 1,3-beta-D-Glucan + H2O <=> D-Glucose + 1,3-beta-D-Glucan (R00308, EC 3.2.1.58). Catalysed by glucan 1,3-beta-glucosidase: PUNSTDRAFT_100950, PUNSTDRAFT_107664, PUNSTDRAFT_113745, PUNSTDRAFT_115160, PUNSTDRAFT_116601, PUNSTDRAFT_144970, PUNSTDRAFT_16924, PUNSTDRAFT_70609, PUNSTDRAFT_71287, PUNSTDRAFT_95322.
* beta-D-Glucoside <=> D-Glucose. beta-D-Glucoside + H2O <=> D-Glucose + ROH (R03527, EC 3.2.1.21). Catalysed by beta-glucosidase: PUNSTDRAFT_117279, PUNSTDRAFT_120347, PUNSTDRAFT_121061, PUNSTDRAFT_122866, PUNSTDRAFT_126780, PUNSTDRAFT_136224, PUNSTDRAFT_140591, PUNSTDRAFT_140602, PUNSTDRAFT_143918, PUNSTDRAFT_154781, PUNSTDRAFT_84618.
* D-Glucuronolactone <=> D-Glucarate. D-Glucuronolactone + NAD+ + 2 H2O <=> D-Glucarate + NADH + H+ (R02957, EC 1.2.1.3). Catalysed by aldehyde dehydrogenase (NAD+): PUNSTDRAFT_109337, PUNSTDRAFT_109421, PUNSTDRAFT_132791, PUNSTDRAFT_52933; aldehyde dehydrogenase family 7 member A1: PUNSTDRAFT_80903.
* O-Succinyl-L-homoserine <=> 2-Oxobutanoate. O-Succinyl-L-homoserine + H2O <=> 2-Oxobutanoate + Succinate + Ammonia (R00999, EC 2.5.1.48). Catalysed by cystathionine gamma-synthase: PUNSTDRAFT_132800, PUNSTDRAFT_69067.
* O-Succinyl-L-homoserine <=> L-Homocysteine. O-Succinyl-L-homoserine + Hydrogen sulfide <=> L-Homocysteine + Succinate (R01288, EC 2.5.1.48). Catalysed by cystathionine gamma-synthase: PUNSTDRAFT_132800, PUNSTDRAFT_69067.
* Indole-3-acetaldehyde <=> Indole-3-acetate. Indole-3-acetaldehyde + NAD+ + H2O <=> Indole-3-acetate + NADH + H+ (R02678, EC 1.2.1.3). Catalysed by aldehyde dehydrogenase (NAD+): PUNSTDRAFT_109337, PUNSTDRAFT_109421, PUNSTDRAFT_132791, PUNSTDRAFT_52933; aldehyde dehydrogenase family 7 member A1: PUNSTDRAFT_80903.
* (Indol-3-yl)acetamide <=> Indole-3-acetate. (Indol-3-yl)acetamide + H2O <=> Indole-3-acetate + Ammonia (R03096, EC 3.5.1.4). Catalysed by amidase: PUNSTDRAFT_110581, PUNSTDRAFT_118078, PUNSTDRAFT_146429, PUNSTDRAFT_99897.
* L-Tryptophan <=> Indolepyruvate. L-Tryptophan + 2-Oxoglutarate <=> Indolepyruvate + L-Glutamate (R00684, EC 2.6.1.27). Catalysed by tryptophan aminotransferase: PUNSTDRAFT_52167.
* L-Formylkynurenine <=> Formylanthranilate. L-Formylkynurenine + H2O <=> Formylanthranilate + L-Alanine (R03936, EC 3.7.1.3). Catalysed by kynureninase: PUNSTDRAFT_89789.
* Anthranilate <=> L-Kynurenine. L-Kynurenine + H2O <=> Anthranilate + L-Alanine (R00987, EC 3.7.1.3). Catalysed by kynureninase: PUNSTDRAFT_89789.
* L-Kynurenine <=> 4-(2-Aminophenyl)-2,4-dioxobutanoate. L-Kynurenine + 2-Oxoglutarate <=> 4-(2-Aminophenyl)-2,4-dioxobutanoate + L-Glutamate (R01956, EC 2.6.1.7). Catalysed by kynurenine aminotransferase: PUNSTDRAFT_112390.
* 3-Hydroxyanthranilate <=> Cinnavalininate. 2 3-Hydroxyanthranilate + 4 Oxygen <=> Cinnavalininate + 2 Superoxide + 2 Hydrogen peroxide + 2 H+ (R02670, EC 1.11.1.6). Catalysed by catalase: PUNSTDRAFT_56843, PUNSTDRAFT_61758.
* Nicotinate D-ribonucleotide <=> Nicotinate. Nicotinate D-ribonucleotide + Diphosphate + ADP + Orthophosphate <=> Nicotinate + 5-Phospho-alpha-D-ribose 1-diphosphate + ATP + H2O + H+ (R01724, EC 6.3.4.21). Catalysed by nicotinate phosphoribosyltransferase: PUNSTDRAFT_92392.
* Nicotinate D-ribonucleotide <=> Deamino-NAD+. Deamino-NAD+ + H2O <=> AMP + Nicotinate D-ribonucleotide (R03004, EC 3.6.1.22). Catalysed by NAD+ diphosphatase: PUNSTDRAFT_131639.
* Nicotinate D-ribonucleotide <=> Nicotinate D-ribonucleoside. Nicotinate D-ribonucleotide + H2O <=> Nicotinate D-ribonucleoside + Orthophosphate (R03346, EC 3.1.3.5, 3.1.3.-). Catalysed by 5'-nucleotidase: PUNSTDRAFT_114178, PUNSTDRAFT_118680; 5'/3'-nucleotidase: PUNSTDRAFT_127740, PUNSTDRAFT_59294, PUNSTDRAFT_73830; pyrimidine and pyridine-specific 5'-nucleotidase: PUNSTDRAFT_116391.
* Nicotinate D-ribonucleoside <=> Nicotinate. Nicotinate D-ribonucleoside + Orthophosphate <=> Nicotinate + alpha-D-Ribose 1-phosphate + H+ (R02295, EC 2.4.2.1). Catalysed by purine-nucleoside phosphorylase: PUNSTDRAFT_124036.
* Nicotinate D-ribonucleotide <=> Nicotinate D-ribonucleoside. Nicotinate D-ribonucleotide + ADP <=> Nicotinate D-ribonucleoside + ATP (R03347, EC 2.7.1.173). Catalysed by nicotinamide/nicotinate riboside kinase: PUNSTDRAFT_132227, PUNSTDRAFT_141606.
* NAD+ <=> NADP+. ATP + NAD+ <=> ADP + NADP+ (R00104, EC 2.7.1.23). Catalysed by NAD+ kinase: PUNSTDRAFT_111945.
* NAD+ <=> Nicotinamide. NAD+ + Histone N6-acetyl-L-lysine + H2O <=> Nicotinamide + Histone-L-lysine + O-Acetyl-ADP-ribose + H+ (R10633, EC 2.3.1.286). Catalysed by NAD-dependent protein deacetylase SIR2: PUNSTDRAFT_141389; NAD-dependent protein deacetylase/lipoamidase sirtuin 4: PUNSTDRAFT_66877; NAD-dependent protein deacetylase sirtuin 5: PUNSTDRAFT_112515.
* NAD+ <=> Nicotinamide. NAD+ + Protein N6-acetyl-L-lysine + H2O <=> Nicotinamide + Protein lysine + O-Acetyl-ADP-ribose + H+ (R10634, EC 2.3.1.286). Catalysed by NAD-dependent protein deacetylase SIR2: PUNSTDRAFT_141389; NAD-dependent protein deacetylase/lipoamidase sirtuin 4: PUNSTDRAFT_66877; NAD-dependent protein deacetylase sirtuin 5: PUNSTDRAFT_112515.
* dGDP <=> dGTP. dGTP + Pyruvate <=> dGDP + Phosphoenolpyruvate (R01858, EC 2.7.1.40). Catalysed by pyruvate kinase: PUNSTDRAFT_129757.
* dGDP <=> dGMP. ATP + dGMP <=> ADP + dGDP (R02090, EC 2.7.4.8). Catalysed by guanylate kinase: PUNSTDRAFT_72980.
* dCDP <=> dCMP. ATP + dCMP <=> ADP + dCDP (R01665, EC 2.7.4.14). Catalysed by UMP-CMP kinase: PUNSTDRAFT_114111.
* Links Enzyme N6-(lipoyl)lysine + 4-Methyl-2-oxopentanoate and [Dihydrolipoyllysine-residue (2-methylpropanoyl)transferase] S-(3-methylbutanoyl)dihydrolipoyllysine. 4-Methyl-2-oxopentanoate + Enzyme N6-(lipoyl)lysine <=> [Dihydrolipoyllysine-residue (2-methylpropanoyl)transferase] S-(3-methylbutanoyl)dihydrolipoyllysine + CO2 (R01702, EC 1.2.4.4). Catalysed by 2-oxoisovalerate dehydrogenase E1 component subunit alpha: PUNSTDRAFT_50148; 2-oxoisovalerate dehydrogenase E1 component subunit beta: PUNSTDRAFT_71148.
* 1,4-beta-D-Mannan <=> D-Mannose. 1,4-beta-D-Mannan + (n-1) H2O <=> n D-Mannose (R01332, EC 3.2.1.78). Catalysed by mannan endo-1,4-beta-mannosidase: PUNSTDRAFT_111907, PUNSTDRAFT_133005, PUNSTDRAFT_154760.
* Formate <=> CO2. Formate + NAD+ <=> H+ + CO2 + NADH (R00519, EC 1.17.1.9). Catalysed by formate dehydrogenase: PUNSTDRAFT_124965.
* Oxalate <=> Oxalyl-CoA. ATP + Oxalate + CoA <=> AMP + Diphosphate + Oxalyl-CoA (R01558, EC 6.2.1.8). Catalysed by oxalate---CoA ligase: PUNSTDRAFT_139959.
* 4-Guanidinobutanamide <=> 4-Guanidinobutanoate. 4-Guanidinobutanamide + H2O <=> 4-Guanidinobutanoate + Ammonia (R03180, EC 3.5.1.4). Catalysed by amidase: PUNSTDRAFT_110581, PUNSTDRAFT_118078, PUNSTDRAFT_146429, PUNSTDRAFT_99897.
* D-Arginine <=> 5-Guanidino-2-oxopentanoate. D-Arginine + H2O + Oxygen <=> 5-Guanidino-2-oxopentanoate + Ammonia + Hydrogen peroxide (R02923, EC 1.4.3.3). Catalysed by D-amino-acid oxidase: PUNSTDRAFT_129561, PUNSTDRAFT_137505, PUNSTDRAFT_44417.
* Pyridoxal phosphate <=> Pyridoxamine phosphate. Pyridoxamine phosphate + H2O + Oxygen <=> Pyridoxal phosphate + Ammonia + Hydrogen peroxide (R00277, EC 1.4.3.5). Catalysed by pyridoxamine 5'-phosphate oxidase: PUNSTDRAFT_96034.
* Pyridoxamine phosphate <=> Pyridoxamine. ATP + Pyridoxamine <=> ADP + Pyridoxamine phosphate (R02493, EC 2.7.1.35). Catalysed by pyridoxine kinase: PUNSTDRAFT_122082.
* Pyridoxamine phosphate <=> Pyridoxamine. Pyridoxamine + Orthophosphate <=> Pyridoxamine phosphate + H2O (R02494, EC 3.1.3.74). Catalysed by pyridoxal phosphate phosphatase PHOSPHO2: PUNSTDRAFT_99192.
* D-Gluconic acid <=> D-Glucono-1,5-lactone. D-Glucono-1,5-lactone + H2O <=> D-Gluconic acid (R01519, EC 3.1.1.17). Catalysed by gluconolactonase: PUNSTDRAFT_46818.
* D-Gluconic acid <=> 6-Phospho-D-gluconate. ATP + D-Gluconic acid <=> ADP + 6-Phospho-D-gluconate (R01737, EC 2.7.1.12). Catalysed by gluconokinase: PUNSTDRAFT_117577.
* 2-Dehydro-3-deoxy-D-gluconate <=> (4S)-4,6-Dihydroxy-2,5-dioxohexanoate. 2-Dehydro-3-deoxy-D-gluconate + NAD+ <=> (4S)-4,6-Dihydroxy-2,5-dioxohexanoate + NADH + H+ (R01542, EC 1.1.1.127). Catalysed by 2-dehydro-3-deoxy-D-gluconate 5-dehydrogenase: PUNSTDRAFT_113870.
* O-Phospho-L-serine <=> L-Cysteine. O-Phospho-L-serine + Hydrogen sulfide <=> L-Cysteine + Orthophosphate (R07274, EC 2.5.1.47). Catalysed by cysteine synthase: PUNSTDRAFT_118900, PUNSTDRAFT_63298.
* Thiamine <=> 5-(2-Hydroxyethyl)-4-methylthiazole + 4-Amino-5-hydroxymethyl-2-methylpyrimidine. Thiamine + H2O <=> 4-Amino-5-hydroxymethyl-2-methylpyrimidine + 5-(2-Hydroxyethyl)-4-methylthiazole + H+ (R02133, EC 3.5.99.2). Catalysed by hydroxymethylpyrimidine/phosphomethylpyrimidine kinase / thiaminase: PUNSTDRAFT_144439.
* N-Formyl-4-amino-5-aminomethyl-2-methylpyrimidine <=> 4-Amino-5-aminomethyl-2-methylpyrimidine. N-Formyl-4-amino-5-aminomethyl-2-methylpyrimidine + H2O <=> 4-Amino-5-aminomethyl-2-methylpyrimidine + Formate (R11313, EC 3.5.1.-). Catalysed by formylaminopyrimidine deformylase / aminopyrimidine aminohydrolase: PUNSTDRAFT_103152.
* 4-Amino-5-aminomethyl-2-methylpyrimidine <=> 4-Amino-5-hydroxymethyl-2-methylpyrimidine. 4-Amino-5-aminomethyl-2-methylpyrimidine + H2O <=> 4-Amino-5-hydroxymethyl-2-methylpyrimidine + Ammonia (R09993, EC 3.5.99.2, 3.5.99.-). Catalysed by hydroxymethylpyrimidine/phosphomethylpyrimidine kinase / thiaminase: PUNSTDRAFT_144439; formylaminopyrimidine deformylase / aminopyrimidine aminohydrolase: PUNSTDRAFT_103152.
* Estrone <=> Estradiol-17beta. Estradiol-17beta + NAD+ <=> Estrone + NADH + H+ (R02352, EC 1.1.1.62). Catalysed by 17beta-estradiol 17-dehydrogenase / very-long-chain 3-oxoacyl-CoA reductase: PUNSTDRAFT_105471.
* Estriol <=> 16alpha-Hydroxyestrone. Estriol + NAD+ <=> 16alpha-Hydroxyestrone + NADH + H+ (R04681, EC 1.1.1.62). Catalysed by 17beta-estradiol 17-dehydrogenase / very-long-chain 3-oxoacyl-CoA reductase: PUNSTDRAFT_105471.
* Estriol <=> 16alpha-Hydroxyestrone. Estriol + NADP+ <=> 16alpha-Hydroxyestrone + NADPH + H+ (R04682, EC 1.1.1.62). Catalysed by 17beta-estradiol 17-dehydrogenase / very-long-chain 3-oxoacyl-CoA reductase: PUNSTDRAFT_105471.
* Estrone <=> Estradiol-17beta. Estradiol-17beta + NADP+ <=> Estrone + NADPH + H+ (R02353, EC 1.1.1.62). Catalysed by 17beta-estradiol 17-dehydrogenase / very-long-chain 3-oxoacyl-CoA reductase: PUNSTDRAFT_105471.
* dTMP <=> dTDP. dTDP + H2O <=> dTMP + Orthophosphate (R02092, EC 3.6.1.5). Catalysed by Golgi apyrase: PUNSTDRAFT_71457.
* dTDP <=> dTTP. dTTP + H2O <=> dTDP + Orthophosphate (R02095, EC 3.6.1.5). Catalysed by Golgi apyrase: PUNSTDRAFT_71457.
* Thymidine <=> dTMP. dTMP + H2O <=> Thymidine + Orthophosphate (R01569, EC 3.1.3.5, 3.1.3.89). Catalysed by 5'-nucleotidase: PUNSTDRAFT_114178, PUNSTDRAFT_118680; 5'/3'-nucleotidase: PUNSTDRAFT_127740, PUNSTDRAFT_59294, PUNSTDRAFT_73830; 5'-deoxynucleotidase: PUNSTDRAFT_66177.
* 8-Amino-7-oxononanoate <=> 7,8-Diaminononanoate. Spermidine + 8-Amino-7-oxononanoate <=> N-(3-Aminopropyl)-4-aminobutanal + 7,8-Diaminononanoate (R13517, EC 2.6.1.127). Catalysed by bifunctional dethiobiotin synthetase / spermidine---8-amino-7-oxononanoate transaminase: PUNSTDRAFT_92463.
* 7,8-Diaminononanoate <=> 8-Amino-7-(carboxyamino)nonanoate. 7,8-Diaminononanoate + CO2 <=> 8-Amino-7-(carboxyamino)nonanoate (R12933, EC 6.3.3.3). Catalysed by bifunctional dethiobiotin synthetase / spermidine---8-amino-7-oxononanoate transaminase: PUNSTDRAFT_92463.
* Biotin <=> Biotinyl-5'-AMP. ATP + Biotin <=> Diphosphate + Biotinyl-5'-AMP (R01074, EC 6.3.4.10, 6.3.4.11, 6.3.4.15, 6.3.4.9). Catalysed by biotin---protein ligase: PUNSTDRAFT_59339.
* Biotinyl-5'-AMP <=> Holo-[carboxylase]. Biotinyl-5'-AMP + Apo-[carboxylase] <=> AMP + Holo-[carboxylase] (R05145, EC 6.3.4.10, 6.3.4.11, 6.3.4.15, 6.3.4.9). Catalysed by biotin---protein ligase: PUNSTDRAFT_59339.
* Naphthalene-1,2-diol <=> 1-Hydroxy-2-naphthoate. 1-Hydroxy-2-naphthoate + NADH + H+ + Oxygen <=> Naphthalene-1,2-diol + CO2 + NAD+ + H2O (R05632, EC 1.14.13.1). Catalysed by salicylate hydroxylase: PUNSTDRAFT_131192, PUNSTDRAFT_138973, PUNSTDRAFT_140960.
* Salicylate <=> Catechol. Salicylate + Oxygen + NADH + H+ <=> Catechol + CO2 + NAD+ + H2O (R00818, EC 1.14.13.1). Catalysed by salicylate hydroxylase: PUNSTDRAFT_131192, PUNSTDRAFT_138973, PUNSTDRAFT_140960.
* Urea <=> Urea-1-carboxylate. ATP + Urea + HCO3- <=> ADP + Orthophosphate + Urea-1-carboxylate (R00774, EC 6.3.4.6). Catalysed by urea/guanidine carboxylase: PUNSTDRAFT_76855.
* Urea <=> HCO3-. Urea + 2 H2O <=> HCO3- + 2 Ammonia (R13420, EC 3.5.1.5). Catalysed by urease: PUNSTDRAFT_108919.
* HCO3- <=> CO2. HCO3- + H+ <=> CO2 + H2O (R10092, EC 4.2.1.1). Catalysed by carbonic anhydrase: PUNSTDRAFT_107378, PUNSTDRAFT_129054, PUNSTDRAFT_16566, PUNSTDRAFT_56628, PUNSTDRAFT_72876, PUNSTDRAFT_78917.
* Starch <=> alpha-D-Glucose. Starch + H2O <=> D-Glucose + Starch (R01790, EC 3.2.1.3). Catalysed by glucoamylase: PUNSTDRAFT_105992, PUNSTDRAFT_111334, PUNSTDRAFT_55213.
* Starch <=> Dextrin. Starch <=> Dextrin + Maltose (R02112, EC 3.2.1.1). Catalysed by alpha-amylase: PUNSTDRAFT_107717, PUNSTDRAFT_120963, PUNSTDRAFT_77976.
* Maltodextrin <=> Maltose. Maltodextrin + H2O <=> Maltose (R11262, EC 3.2.1.1). Catalysed by alpha-amylase: PUNSTDRAFT_107717, PUNSTDRAFT_120963, PUNSTDRAFT_77976.
* Maltose <=> D-Glucose. Maltose + H2O <=> 2 D-Glucose (R00028, EC 3.2.1.20). Catalysed by alpha-glucosidase: PUNSTDRAFT_108330, PUNSTDRAFT_47289, PUNSTDRAFT_47500, PUNSTDRAFT_55346.
* Tetrahydrobiopterin <=> 7,8-Dihydrobiopterin. Tetrahydrobiopterin + NADP+ <=> 7,8-Dihydrobiopterin + NADPH + H+ (R11765, EC 1.5.1.3). Catalysed by dihydrofolate reductase: PUNSTDRAFT_140236.
* Naringenin <=> Naringenin 7-O-beta-D-glucoside. Naringenin 7-O-beta-D-glucoside + H2O <=> Naringenin + beta-D-Glucose (R13081, EC 3.2.1.21). Catalysed by beta-glucosidase: PUNSTDRAFT_117279, PUNSTDRAFT_120347, PUNSTDRAFT_121061, PUNSTDRAFT_122866, PUNSTDRAFT_126780, PUNSTDRAFT_136224, PUNSTDRAFT_140591, PUNSTDRAFT_140602, PUNSTDRAFT_143918, PUNSTDRAFT_154781, PUNSTDRAFT_84618.
* Tyramine <=> 4-Hydroxyphenylacetaldehyde. Tyramine + H2O + Oxygen <=> 4-Hydroxyphenylacetaldehyde + Ammonia + Hydrogen peroxide (R02382, EC 1.4.3.21). Catalysed by primary-amine oxidase: PUNSTDRAFT_54222, PUNSTDRAFT_96477.
* Very-long-chain acyl-CoA <=> Very-long-chain trans-2,3-dehydroacyl-CoA. Very-long-chain acyl-CoA + NADP+ <=> Very-long-chain trans-2,3-dehydroacyl-CoA + NADPH + H+ (R10828, EC 1.3.1.93). Catalysed by very-long-chain enoyl-CoA reductase: PUNSTDRAFT_116689.

The pathway described above: Metabolic pathways - Punctularia strigosozonata
KEGG pathway psq01100
